One subsystem of HealthyGEM (ssbio/Alveolar-Macrophage), a genome-scale metabolic model of Homo sapiens: 22 reactions and 16 genes.

reaction | equation | compartment | EC | gene rule | PMID
MAR08379 | PI pool + UDP-N-acetylglucosamine -> H+ + N-acetyl-D-glucosaminylphosphatidylinositol + UDP | cytosol | 2.4.1.198 | (PIGQ and PIGH and PIGC and PIGA) or PIGP | -
MAR08380 | H2O + N-acetyl-D-glucosaminylphosphatidylinositol -> 6-(alpha-D-glucosaminyl)-1-phosphatidyl-1D-myo-inositol + acetate | cytosol | 3.5.1.89 | PIGL | -
MAR07185 | PI pool + UDP-N-acetylglucosamine -> H+ + N-acetyl-D-glucosaminylphosphatidylinositol + UDP | endoplasmic reticulum | 2.4.1.198 | (PIGQ and PIGH and PIGC and PIGA) or PIGP | -
MAR07186 | H2O + N-acetyl-D-glucosaminylphosphatidylinositol -> 6-(alpha-D-glucosaminyl)-1-phosphatidyl-1D-myo-inositol + acetate | endoplasmic reticulum | 3.5.1.89 | PIGL | -
MAR07187 | 6-(alpha-D-glucosaminyl)-1-phosphatidyl-1D-myo-inositol + palmitoyl-CoA -> CoA + glucosaminyl-acylphosphatidylinositol | endoplasmic reticulum | 2.3.-.- | PIGW | -
MAR08383 | dolichyl-phosphate-D-mannose + glucosaminyl-acylphosphatidylinositol -> dolichyl-phosphate + H+ + mgacpail heparan sulfate | endoplasmic reticulum | 2.4.1.- | PIGM and PIGX | -
MAR08384 | dolichyl-phosphate-D-mannose + mgacpail heparan sulfate -> dolichyl-phosphate + H+ + m2gacpail heparan sulfate | endoplasmic reticulum | 2.4.1.- | PIGV | -
MAR08385 | dolichyl-phosphate-D-mannose + m2gacpail heparan sulfate -> dolichyl-phosphate + H+ + m3gacpail heparan sulfate | endoplasmic reticulum | 2.4.1.- | PIGB | -
MAR08393 | m3gacpail heparan sulfate + PE-LD pool -> 1,2-diacylglycerol-LD-PE pool + em3gacpail heparan sulfate | endoplasmic reticulum | - | PIGF or PIGO or PIGG | -
MAR08395 | em3gacpail heparan sulfate + PE-LD pool -> 1,2-diacylglycerol-LD-PE pool + emem2gacpail heparan sulfate | endoplasmic reticulum | - | PIGF or PIGG | -
MAR08399 | emem2gacpail heparan sulfate + PE-LD pool -> 1,2-diacylglycerol-LD-PE pool + gpi heparan sulfate | endoplasmic reticulum | 2.7.-.- | PIGN | -
MAR08397 | em3gacpail heparan sulfate + PE-LD pool -> 1,2-diacylglycerol-LD-PE pool + em2emgacpail heparan sulfate | endoplasmic reticulum | 2.7.-.- | PIGN | -
MAR08390 | dolichyl-phosphate-D-mannose + em2emgacpail heparan sulfate -> dolichyl-phosphate + H+ + mem2emgacpail heparan sulfate | endoplasmic reticulum | 2.4.1.- | PIGZ | -
MAR08398 | em2emgacpail heparan sulfate + PE-LD pool -> 1,2-diacylglycerol-LD-PE pool + gpi heparan sulfate | endoplasmic reticulum | - | PIGF or PIGG | -
MAR08394 | m3gacpail heparan sulfate + PE-LD pool -> 1,2-diacylglycerol-LD-PE pool + m2emgacpail heparan sulfate | endoplasmic reticulum | 2.7.-.- | PIGN | -
MAR08389 | dolichyl-phosphate-D-mannose + m2emgacpail heparan sulfate -> dolichyl-phosphate + H+ + m3emgacpail heparan sulfate | endoplasmic reticulum | 2.4.1.- | PIGZ | -
MAR08401 | m3emgacpail heparan sulfate + PE-LD pool -> 1,2-diacylglycerol-LD-PE pool + mem2emgacpail heparan sulfate | endoplasmic reticulum | - | PIGF or PIGO or PIGG | -
MAR08396 | m2emgacpail heparan sulfate + PE-LD pool -> 1,2-diacylglycerol-LD-PE pool + em2emgacpail heparan sulfate | endoplasmic reticulum | - | PIGF or PIGO or PIGG | -
MAR08392 | m2gacpail heparan sulfate + PE-LD pool -> 1,2-diacylglycerol-LD-PE pool + memgacpail heparan sulfate | endoplasmic reticulum | 2.7.-.- | PIGN | -
MAR08388 | dolichyl-phosphate-D-mannose + memgacpail heparan sulfate -> dolichyl-phosphate + H+ + m2emgacpail heparan sulfate | endoplasmic reticulum | 2.4.1.- | PIGB | -
MAR08391 | mgacpail heparan sulfate + PE-LD pool -> 1,2-diacylglycerol-LD-PE pool + emgacpail heparan sulfate | endoplasmic reticulum | 2.7.-.- | PIGN | -
MAR08387 | dolichyl-phosphate-D-mannose + emgacpail heparan sulfate -> dolichyl-phosphate + H+ + memgacpail heparan sulfate | endoplasmic reticulum | 2.4.1.- | PIGV | -

Subsystem: Glycosylphosphatidylinositol (GPI)-anchor biosynthesis